EMBL GEMs Anaerotignum lactatifermentans DSM 14214: Nucleotide Salvage Pathway
Organism: Anaerotignum lactatifermentans DSM 14214
89 reactions and 44 genes.
The model file names no subsystems; reactions are grouped by the subsystem or pathway that their identifiers have in BiGG, VMH, KEGG or MetaCyc, so a group may be only a fragment of its pathway.

1. Adenylate kinase (ADK1), EC 2.7.4.3
   AMP + ATP <-> 2 ADP  (cytosol)
   Genes: INF29_RS10695 [WP_072851375_1]

2. Adentylate kinase (GTP) (ADK3), EC 2.7.4.4
   AMP + GTP <-> ADP + GDP  (cytosol)
   Genes: INF29_RS10695 [WP_072851375_1]

3. Adenylate cyclase (ADNCYC), EC 4.6.1.1
   ATP -> CAMP + Diphosphate  (cytosol)

4. 3',5'-cyclic-nucleotide phosphodiesterase (PDE1), EC 3.1.4.53
   CAMP + H2O -> AMP + H+  (cytosol)
   Genes: WP_072853874.1

5. Ap4A synthetase (AP4AS), EC 2.7.7
   2 ATP + H+ -> P1,P4-Bis(5'-adenosyl) tetraphosphate + Diphosphate  (cytosol)
   Genes: WP_096348613.1

6. Ap4A hydrolase (AP4AH), EC 3.6.1.41
   P1,P4-Bis(5'-adenosyl) tetraphosphate + H2O -> 2 ADP + 2 H+  (cytosol)
   Genes: INF29_RS00335 [WP_072848006_1] or WP_072849051.1

7. ATP amine hydrolysis (spontaneous) (ATPHs), EC 3.5.4.18
   ATP + H+ + H2O -> ITP + Ammonium  (cytosol)
   Genes: none (spontaneous)

8. Adentylate kinase (ITP) (ADK4)
   AMP + ITP <-> ADP + IDP  (cytosol)
   Genes: INF29_RS10695 [WP_072851375_1]

9. Nucleoside-triphosphatase (ITP) (NTP10), EC 3.6.1.5
   H2O + ITP -> H+ + IDP + Phosphate  (cytosol)
   Genes: WP_072851118.1

10. Nucleoside triphosphate pyrophosphorylase (itp) (NTPP9), EC 3.6.1.8
   H2O + ITP -> H+ + IMP + Diphosphate  (cytosol)
   Genes: INF29_RS07995 [WP_022365428_1] or WP_072849002.1

11. 5'-nucleotidase (IMP) (NTD11), EC 3.1.3.5
   H2O + IMP -> Inosine + Phosphate  (cytosol)
   Genes: WP_072852464.1

12. Insosine kinase (INSK), EC 2.7.1.73
   ATP + Inosine -> ADP + H+ + IMP  (cytosol)

13. Cytidylate kinase (CMP) (CYTK1), EC 2.7.4.25
   ATP + CMP <-> ADP + CDP  (cytosol)
   Genes: cmk [WP_072850707_1] or pyrH [WP_072852446_1]

14. Nucleoside-diphosphate kinase (ATP:CDP) (NDPK3), EC 2.7.4.6
   ATP + CDP <-> ADP + CTP  (cytosol)
   Genes: INF29_RS10695 [WP_072851375_1]

15. Nucleoside-triphosphatase (CTP) (NTP5), EC 3.6.1.5
   CTP + H2O -> CDP + H+ + Phosphate  (cytosol)
   Genes: WP_072851118.1

16. Nucleoside triphosphate pyrophosphorylase (ctp) (NTPP4), EC 3.6.1.8
   CTP + H2O -> CMP + H+ + Diphosphate  (cytosol)
   Genes: INF29_RS01835 [WP_072848236_1] or WP_072849002.1

17. Ribonucleoside triphosphate reductase  CTP (RNTR3), EC 1.17.4.2
   CTP + Reduced thioredoxin -> DCTP + H2O + Oxidized thioredoxin  (cytosol)
   Genes: WP_072850250.1 or WP_096348607.1

18. Nucleoside-diphosphate kinase (ATP:dCDP) (NDPK7), EC 2.7.4.6
   ATP + DCDP <-> ADP + DCTP  (cytosol)
   Genes: INF29_RS10695 [WP_072851375_1]

19. Nucleoside triphosphate pyrophosphorylase (dctp) (NTPP3), EC 3.6.1.65
   DCTP + H2O -> DCMP + H+ + Diphosphate  (cytosol)
   Genes: INF29_RS04020 [WP_022364209_1] or INF29_RS01835 [WP_072848236_1] or WP_072849002.1

20. Cytidylate kinase (dCMP) (CYTK2), EC 2.7.4.25
   ATP + DCMP <-> ADP + DCDP  (cytosol)
   Genes: cmk [WP_072850707_1] or pyrH [WP_072852446_1]

21. 5'-nucleotidase (dCMP) (NTD3), EC 3.1.3.89
   DCMP + H2O -> Deoxycytidine + Phosphate  (cytosol)
   Genes: WP_072852464.1

22. Deoxycytidine deaminase (DCYTD), EC 3.5.4.5
   Deoxycytidine + H+ + H2O -> Deoxyuridine + Ammonium  (cytosol)
   Genes: WP_072850500.1

23. Deoxyuridine kinase (ATP:Deoxyuridine) (DURIK1), EC 2.7.1.21
   ATP + Deoxyuridine -> ADP + DUMP + H+  (cytosol)
   Genes: WP_072849146.1

24. 5'-nucleotidase (dUMP) (NTD1), EC 3.1.3.89
   DUMP + H2O -> Deoxyuridine + Phosphate  (cytosol)
   Genes: WP_072850319.1 or WP_072852464.1

25. Deoxyuridine phosphorylase (DURIPP), EC 2.4.2.4
   Deoxyuridine + Phosphate <-> 2-Deoxy-D-ribose 1-phosphate + Uracil  (cytosol)
   Genes: deoD [WP_072853351_1] or WP_072853653.1

26. Purine-nucleoside phosphorylase (Deoxyadenosine) (PUNP2), EC 2.4.2.1
   Deoxyadenosine + Phosphate <-> 2-Deoxy-D-ribose 1-phosphate + Adenine  (cytosol)
   Genes: deoD [WP_072853351_1]

27. Purine-nucleoside phosphorylase (Deoxyinosine) (PUNP6), EC 2.4.2.4
   Deoxyinosine + Phosphate <-> 2-Deoxy-D-ribose 1-phosphate + Hypoxanthine  (cytosol)

28. Thymidine phosphorylase (TMDPP), EC 2.4.2.4
   Phosphate + Thymidine <-> 2-Deoxy-D-ribose 1-phosphate + Thymine  (cytosol)
   Genes: WP_072853653.1

29. Hypoxanthine dehydrogenase (HXAND), EC 1.17.1.4
   H2O + Hypoxanthine + NAD+ -> H+ + NADH + Xanthine  (cytosol)
   Genes: WP_072849639.1 or WP_072851976.1

30. Purine-nucleoside phosphorylase (Xanthosine) (PUNP7), EC 2.4.2.1
   Phosphate + Xanthosine <-> Alpha-D-Ribose 1-phosphate + Xanthine  (cytosol)

31. Purine-nucleoside phosphorylase (Adenosine) (PUNP1), EC 2.4.2.1
   Adenosine + Phosphate <-> Adenine + Alpha-D-Ribose 1-phosphate  (cytosol)
   Genes: deoD [WP_072853351_1]

32. Adenine deaminase (ADD), EC 3.5.4.2
   Adenine + H+ + H2O -> Hypoxanthine + Ammonium  (cytosol)
   Genes: ade [WP_072851467_1] or INF29_RS12850 [WP_072851518_1]

33. Hypoxanthine phosphoribosyltransferase (Hypoxanthine) (HXPRT), EC 2.4.2.8
   Hypoxanthine + 5-Phospho-alpha-D-ribose 1-diphosphate -> IMP + Diphosphate  (cytosol)
   Genes: hpt [WP_054329029_1]

34. Adenine phosphoribosyltransferase (ADPT), EC 2.4.2.8
   Adenine + 5-Phospho-alpha-D-ribose 1-diphosphate -> AMP + Diphosphate  (cytosol)
   Genes: WP_072850795.1

35. Pyrimidine-nucleoside phosphorylase (uracil) (PYNP2r), EC 2.4.2.3
   Phosphate + Uridine <-> Alpha-D-Ribose 1-phosphate + Uracil  (cytosol)
   Genes: INF29_RS04615 [WP_072848553_1] or WP_072853653.1

36. Uracil phosphoribosyltransferase (UPPRT), EC 2.4.2.9
   5-Phospho-alpha-D-ribose 1-diphosphate + Uracil -> Diphosphate + UMP  (cytosol)
   Genes: WP_072847999.1

37. 5'-nucleotidase (UMP) (NTD2), EC 3.1.3.5
   H2O + UMP -> Phosphate + Uridine  (cytosol)
   Genes: WP_072850319.1 or WP_072852464.1

38. Uridine kinase  ATPUridine (URIK1), EC 2.7.1.48
   ATP + Uridine -> ADP + H+ + UMP  (cytosol)
   Genes: WP_072848904.1 or WP_072850860.1

39. UMP kinase (UMPK), EC 2.7.4.4
   ATP + UMP <-> ADP + UDP  (cytosol)
   Genes: cmk [WP_072850707_1] or pyrH [WP_072852446_1]

40. Uridine kinase (GTP:Uridine) (URIK2), EC 2.7.1.48
   GTP + Uridine -> GDP + H+ + UMP  (cytosol)
   Genes: WP_072848904.1 or WP_072850860.1

41. Xanthine dehydrogenase (XAND), EC 1.17.1.4
   H2O + NAD+ + Xanthine -> H+ + NADH + Urate  (cytosol)
   Genes: WP_072849639.1 or WP_072851976.1

42. Xanthine phosphoribosyltransferase (XPPT), EC 2.4.2.8
   5-Phospho-alpha-D-ribose 1-diphosphate + Xanthine -> Diphosphate + Xanthosine 5'-phosphate  (cytosol)
   Genes: INF29_RS03000 [WP_072850542_1]

43. 5'-nucleotidase (XMP) (NTD10), EC 3.1.3.5
   H2O + Xanthosine 5'-phosphate -> Phosphate + Xanthosine  (cytosol)
   Genes: WP_072852464.1

44. Thymidylate synthase (TMDS), EC 2.1.1.45
   DUMP + 5,10-Methylenetetrahydrofolate -> 7,8-Dihydrofolate + DTMP  (cytosol)
   Genes: WP_072847974.1 or thyA [WP_072852503_1]

45. DTMP kinase (DTMPK), EC 2.7.4.9
   ATP + DTMP <-> ADP + DTDP  (cytosol)
   Genes: WP_072848053.1

46. Nucleoside-diphosphate kinase (ATP:dTDP) (NDPK4), EC 2.7.4.6
   ATP + DTDP <-> ADP + DTTP  (cytosol)
   Genes: INF29_RS10695 [WP_072851375_1]

47. Nucleoside triphosphate pyrophosphorylase (dttp) (NTPP7), EC 3.6.1.19
   DTTP + H2O -> DTMP + H+ + Diphosphate  (cytosol)
   Genes: INF29_RS04020 [WP_022364209_1] or WP_072849002.1

48. 5'-nucleotidase (dTMP) (NTD5), EC 3.1.3.89
   DTMP + H2O -> Phosphate + Thymidine  (cytosol)
   Genes: WP_072850319.1 or WP_072852464.1

49. Thymidine kinase (ATP:thymidine) (TMDK1), EC 2.7.1.21
   ATP + Thymidine -> ADP + DTMP + H+  (cytosol)
   Genes: WP_072849146.1

50. Uridylate kinase (dUMP) (URIDK2r), EC 2.7.4.9
   ATP + DUMP <-> ADP + DUDP  (cytosol)
   Genes: WP_072848053.1 or cmk [WP_072850707_1] or pyrH [WP_072852446_1]

51. Nucleoside-diphosphate kinase (ATP:dUDP) (NDPK6), EC 2.7.4.6
   ATP + DUDP <-> ADP + DUTP  (cytosol)
   Genes: INF29_RS10695 [WP_072851375_1]

52. DUTP diphosphatase (DUTPDP), EC 3.6.1.23
   DUTP + H2O -> DUMP + H+ + Diphosphate  (cytosol)
   Genes: INF29_RS04020 [WP_022364209_1] or WP_072848968.1

53. Diguanylate cyclase (DGUNC)
   2 GTP -> 2 Diphosphate + Cyclic diguanosine monophosphate  (cytosol)
   Genes: WP_022254573.1 or WP_072847965.1 or WP_072849982.1 or WP_072849984.1 or WP_072853646.1 or WP_072853874.1

54. GTP amine hydrolysis (spontaneous) (GTPHs)
   GTP + H+ + H2O -> Ammonium + XTP  (cytosol)
   Genes: none (spontaneous)

55. Nucleoside triphosphate pyrophosphorylase (xtp) (NTPP11), EC 3.6.1.66
   H2O + XTP -> H+ + Diphosphate + Xanthosine 5'-phosphate  (cytosol)
   Genes: INF29_RS07995 [WP_022365428_1]

56. Guanine deaminase (GUAD), EC 3.5.4.3
   Guanine + H+ + H2O -> Ammonium + Xanthine  (cytosol)
   Genes: WP_072848062.1

57. Guanine phosphoribosyltransferase (GUAPRT), EC 2.4.2.8
   Guanine + 5-Phospho-alpha-D-ribose 1-diphosphate -> GMP + Diphosphate  (cytosol)
   Genes: hpt [WP_054329029_1] or WP_072850795.1

58. Guanylate kinase (GMP:ATP) (GK1), EC 2.7.4.8
   ATP + GMP <-> ADP + GDP  (cytosol)
   Genes: gmk [WP_072852910_1]

59. 5'-nucleotidase (GMP) (NTD9), EC 3.1.3.5
   GMP + H2O -> Guanosine + Phosphate  (cytosol)
   Genes: WP_072852464.1

60. Guanosine kinase (GSNK), EC 2.7.1.73
   ATP + Guanosine -> ADP + GMP + H+  (cytosol)

61. Linear diguanylate phosphodiesterase (LDGUNPD)
   H2O + 5-Phosphoguanylyl(3->5)guanosine -> 2 GMP + H+  (cytosol)

62. Nucleoside-diphosphate kinase (ATP:GDP) (NDPK1), EC 2.7.4.6
   ATP + GDP <-> ADP + GTP  (cytosol)
   Genes: INF29_RS10695 [WP_072851375_1]

63. Nucleoside-diphosphate kinase (ATP:UDP) (NDPK2), EC 2.7.4.6
   ATP + UDP <-> ADP + UTP  (cytosol)
   Genes: INF29_RS10695 [WP_072851375_1]

64. Nucleoside triphosphate pyrophosphorylase (utp) (NTPP8), EC 3.6.1.8
   H2O + UTP -> H+ + Diphosphate + UMP  (cytosol)
   Genes: WP_072849002.1

65. Ribonucleoside triphosphate reductase  UTP (RNTR4), EC 1.17.4.2
   Reduced thioredoxin + UTP -> DUTP + H2O + Oxidized thioredoxin  (cytosol)
   Genes: WP_072850250.1 or WP_096348607.1

66. Nicotinate-nucleotide adenylyltransferase (NNATr), EC 2.7.7.18
   ATP + H+ + Nicotinate D-ribonucleotide <-> Deamino-NAD+ + Diphosphate  (cytosol)

67. 5'-nucleotidase (CMP) (NTD4), EC 3.1.3.91
   CMP + H2O -> Cytidine + Phosphate  (cytosol)
   Genes: WP_072852464.1

68. Cytidine deaminase (CYTD), EC 3.5.4.5
   Cytidine + H+ + H2O -> Ammonium + Uridine  (cytosol)
   Genes: WP_072850500.1

69. ATP:cytidine 5'-phosphotransferase (CYTDK1), EC 2.7.1.48
   ATP + Cytidine -> ADP + CMP + H+  (cytosol)
   Genes: WP_072850860.1

70. Cytidine kinase (GTP) (CYTDK2), EC 2.7.1.48
   Cytidine + GTP -> CMP + GDP + H+  (cytosol)
   Genes: WP_072848904.1 or WP_072850860.1

71. 5'-nucleotidase (AMP) (NTD7), EC 3.1.3.5
   AMP + H2O -> Adenosine + Phosphate  (cytosol)
   Genes: WP_072852464.1

72. Adenosine kinase (ADNK1), EC 2.7.1.74
   Adenosine + ATP -> ADP + AMP + H+  (cytosol)
   Genes: INF29_RS10695 [WP_072851375_1]

73. Nucleoside-triphosphatase (GTP) (NTP3), EC 3.6.5.6
   GTP + H2O -> GDP + H+ + Phosphate  (cytosol)
   Genes: WP_072851118.1

74. Nucleoside triphosphate pyrophosphorylase (gtp) (NTPP2), EC 3.6.1.8
   GTP + H2O -> GMP + H+ + Diphosphate  (cytosol)
   Genes: WP_072849002.1

75. Nucleoside triphosphate pyrophosphorylase (atp) (NTPP6), EC 3.6.1.8
   ATP + H2O -> AMP + H+ + Diphosphate  (cytosol)
   Genes: WP_072849002.1

76. Ribonucleoside triphosphate reductase  ATP (RNTR1), EC 1.17.4.2
   ATP + Reduced thioredoxin -> DATP + H2O + Oxidized thioredoxin  (cytosol)
   Genes: WP_072850250.1 or WP_096348607.1

77. DATP amine hydrolysis (spontaneous) (DATPHs)
   DATP + H+ + H2O -> DITP + Ammonium  (cytosol)
   Genes: none (spontaneous)

78. Nucleoside triphosphate pyrophosphorylase (ditp) (NTPP10), EC 3.6.1.66
   DITP + H2O -> DIMP + H+ + Diphosphate  (cytosol)
   Genes: INF29_RS07995 [WP_022365428_1] or WP_072849002.1

79. 5'-nucleotidase (dIMP) (NTD12)
   DIMP + H2O -> Deoxyinosine + Phosphate  (cytosol)

80. Nucleoside-diphosphate kinase (ATP:dADP) (NDPK8), EC 2.7.4.6
   ATP + DADP <-> ADP + DATP  (cytosol)
   Genes: INF29_RS10695 [WP_072851375_1]

81. Nucleoside triphosphate pyrophosphorylase (datp) (NTPP5), EC 3.6.1.19
   DATP + H2O -> DAMP + H+ + Diphosphate  (cytosol)
   Genes: WP_072849002.1

82. Deoxyadenylate kinase (DADK), EC 2.7.4.3
   ATP + DAMP <-> ADP + DADP  (cytosol)
   Genes: INF29_RS10695 [WP_072851375_1] or WP_072852510.1

83. 5'-nucleotidase (dAMP) (NTD6), EC 3.1.3.89
   DAMP + H2O -> Deoxyadenosine + Phosphate  (cytosol)
   Genes: WP_072852464.1

84. Ribonucleoside triphosphate reductase  GTP (RNTR2), EC 1.17.4.2
   GTP + Reduced thioredoxin -> DGTP + H2O + Oxidized thioredoxin  (cytosol)
   Genes: WP_072850250.1 or WP_096348607.1

85. Nucleoside-diphosphate kinase (ATP:dGDP) (NDPK5), EC 2.7.4.6
   ATP + DGDP <-> ADP + DGTP  (cytosol)
   Genes: INF29_RS10695 [WP_072851375_1]

86. Nucleoside triphosphate pyrophosphorylase (dgtp) (NTPP1), EC 3.6.1.19
   DGTP + H2O -> DGMP + H+ + Diphosphate  (cytosol)
   Genes: WP_072849002.1

87. Deoxyguanylate kinase (dGMP:ATP) (DGK1), EC 2.7.4.8
   ATP + DGMP <-> ADP + DGDP  (cytosol)
   Genes: gmk [WP_072852910_1]

88. 5'-nucleotidase (dGMP) (NTD8), EC 3.1.3.89
   DGMP + H2O -> Deoxyguanosine + Phosphate  (cytosol)
   Genes: WP_072852464.1

89. Nucleoside triphosphate tripolyhydrolase (NTPTP1), EC 3.1.5.1
   DGTP + H2O -> Deoxyguanosine + Inorganic triphosphate  (cytosol)
   Genes: WP_072849054.1

Genes: ade, INF29_RS12850, INF29_RS10695, WP_072850795.1, INF29_RS00335, WP_072849051.1, WP_096348613.1, WP_072850500.1, WP_072850860.1, WP_072848904.1, cmk, pyrH, WP_072852510.1, gmk, WP_022254573.1, WP_072847965.1, WP_072849982.1, WP_072849984.1, WP_072853646.1, WP_072853874.1, WP_072848053.1, WP_072849146.1, deoD, WP_072853653.1, INF29_RS04020, WP_072848968.1, WP_072848062.1, hpt, WP_072849639.1, WP_072851976.1, WP_072850319.1, WP_072852464.1, WP_072851118.1, WP_072849002.1, INF29_RS07995, INF29_RS01835, WP_072849054.1, INF29_RS04615, WP_072850250.1, WP_096348607.1, WP_072847974.1, thyA, WP_072847999.1, INF29_RS03000